Inositol phosphate metabolism - Rhizobium etli bv. phaseoli IE4803
KEGG pathway rep00562
Organism: Rhizobium etli bv. phaseoli IE4803 (Prokaryotes > Bacteria > Alphaproteobacteria > Rhizobium)
Genes are placed on KEGG's reference pathway by orthology. The organism may not use every step.
Class: Metabolism > Carbohydrate metabolism

## Reactions
- 1D-myo-Inositol 3-phosphate => myo-Inositol. 1D-myo-Inositol 3-phosphate + H2O <=> myo-Inositol + Orthophosphate (R01187, EC 3.1.3.25). Catalysed by myo-inositol-1(or 4)-monophosphatase: IE4803_CH00852, suhB (IE4803_CH03874), IE4803_PD00215, IE4803_PD00480.
- Inositol 1-phosphate => myo-Inositol. Inositol 1-phosphate + H2O <=> myo-Inositol + Orthophosphate (R01185, EC 3.1.3.25). Catalysed by myo-inositol-1(or 4)-monophosphatase: IE4803_CH00852, suhB, IE4803_PD00215, IE4803_PD00480.
- myo-Inositol <=> 2,4,6/3,5-Pentahydroxycyclohexanone. myo-Inositol + NAD+ <=> 2,4,6/3,5-Pentahydroxycyclohexanone + NADH + H+ (R01183, EC 1.1.1.18). Catalysed by myo-inositol 2-dehydrogenase / D-chiro-inositol 1-dehydrogenase: idhA-1 (IE4803_CH03396), idhA-2 (IE4803_PC00529).
- 2,4,6/3,5-Pentahydroxycyclohexanone <=> 3D-3,5/4-Trihydroxycyclohexane-1,2-dione. 2,4,6/3,5-Pentahydroxycyclohexanone <=> 3D-3,5/4-Trihydroxycyclohexane-1,2-dione + H2O (R02782, EC 4.2.1.44). Catalysed by inosose dehydratase: iolE-1 (IE4803_CH01383), iolE-2 (IE4803_PC00496).
- 3D-3,5/4-Trihydroxycyclohexane-1,2-dione => 5-Deoxy-D-glucuronate. 3D-3,5/4-Trihydroxycyclohexane-1,2-dione + H2O <=> 5-Deoxy-D-glucuronate (R08603, EC 3.7.1.22). Catalysed by 3D-(3,5/4)-trihydroxycyclohexane-1,2-dione acylhydrolase (decyclizing): iolD (IE4803_CH01384).
- 5-Deoxy-D-glucuronate <=> 2-Deoxy-5-keto-D-gluconic acid (R08503, EC 5.3.1.30). Catalysed by 5-deoxy-glucuronate isomerase: iolB (IE4803_CH01382), IE4803_PD00054.
- 2-Deoxy-5-keto-D-gluconic acid => 2-Deoxy-5-keto-D-gluconic acid 6-phosphate. 2-Deoxy-5-keto-D-gluconic acid + ATP <=> 2-Deoxy-5-keto-D-gluconic acid 6-phosphate + ADP (R05661, EC 2.7.1.92). Catalysed by 5-dehydro-2-deoxygluconokinase: IE4803_CH01385.
- 3-Oxopropanoate => Acetyl-CoA. 3-Oxopropanoate + CoA + NAD+ <=> Acetyl-CoA + CO2 + NADH + H+ (R00705, EC 1.2.1.18, 1.2.1.27). Catalysed by malonate-semialdehyde dehydrogenase (acetylating) / methylmalonate-semialdehyde dehydrogenase: iolA (IE4803_CH00760).
- 3-Oxopropanoate => Acetyl-CoA. 3-Oxopropanoate + CoA + NADP+ <=> Acetyl-CoA + CO2 + NADPH + H+ (R00706, EC 1.2.1.18). Catalysed by malonate-semialdehyde dehydrogenase (acetylating) / methylmalonate-semialdehyde dehydrogenase: iolA.
- Glycerone phosphate => D-Glyceraldehyde 3-phosphate. D-Glyceraldehyde 3-phosphate <=> Glycerone phosphate (R01015, EC 5.3.1.1). Catalysed by triosephosphate isomerase (TIM): tpiA (IE4803_CH02203).
- myo-Inositol 4-phosphate => myo-Inositol. myo-Inositol 4-phosphate + H2O <=> myo-Inositol + Orthophosphate (R01186, EC 3.1.3.25). Catalysed by myo-inositol-1(or 4)-monophosphatase: IE4803_CH00852, suhB, IE4803_PD00215, IE4803_PD00480.
- D-Glucose 6-phosphate <=> 1D-myo-Inositol 3-phosphate (R07324, EC 5.5.1.4). Catalysed by myo-inositol-1-phosphate synthase: IE4803_CH02870.
- 1D-chiro-Inositol <=> 1-Keto-D-chiro-inositol. 1D-chiro-Inositol + NAD+ <=> 1-Keto-D-chiro-inositol + NADH + H+ (R09951, EC 1.1.1.369). Catalysed by myo-inositol 2-dehydrogenase / D-chiro-inositol 1-dehydrogenase: idhA-1, idhA-2.
- 1-Keto-D-chiro-inositol <=> 2,4,6/3,5-Pentahydroxycyclohexanone (R09952, EC 5.3.99.11). Catalysed by 2-keto-myo-inositol isomerase: IE4803_PA00407.
